# Flagellar assembly - Streptococcus gallolyticus subsp. gallolyticus ATCC 43143
KEGG pathway sgt02040
Organism: Streptococcus gallolyticus subsp. gallolyticus ATCC 43143 (Prokaryotes > Bacteria > Bacilli > Streptococcus)
Derived from the reference map by orthology, which does not show that the pathway is active here.
Class: Cellular Processes > Cell motility

[Genes]
  SGGB_0445: polar amino acid transport system substrate-binding protein [K02424]
  SGGB_1832: polar amino acid transport system substrate-binding protein [K02424]
  rpoD (SGGB_1378): RNA polymerase primary sigma factor [K03086]
